One subsystem of filtered-Reactions.tbl (DriesClose/Validation-PaRMMoSaHN), a genome-scale metabolic model of an organism or community that the file does not name: 6 reactions and 2 genes.

- H2O + S-Adenosyl-homocysteine <=> Adenine + S-Ribosylhomocysteine in the cytosol. S-Adenosyl-L-homocysteine homocysteinylribohydrolase (EC 3.2.2.9), encoded by MAHDIM_10920. KEGG R00194; MetaNetX MNXR95625.
- H2O + 5-Methylthioadenosine <=> Adenine + 5-Methylthio-D-ribose in the cytosol. Methylthioadenosine methylthioribohydrolase (EC 3.2.2.9, 3.2.2.16), encoded by MAHDIM_10920. KEGG R01401; MetaNetX MNXR101744.
- H2O + 5'-Deoxyadenosine <=> Adenine + 5'-deoxyribose in the cytosol. 5'-deoxyadenosine nuclosidase (EC 3.2.2.9), encoded by MAHDIM_10920. MetaNetX MNXR95069.
- H2O + 5'-Deoxyadenosine <=> Adenine + 5-Deoxy-D-ribose in the cytosol. 5'-deoxyadenosine nuclosidase (EC 3.2.2.9), encoded by MAHDIM_10920. MetaNetX MNXR95069.
- H2O + S-Ribosylhomocysteine <=> D-Ribose + Homocysteine in the cytosol. S-(5-deoxy-D-ribos-5-yl)-L-homocysteine homocysteine-lyase (EC 4.4.1.21, 3.13.1.2), encoded by MAHDIM_01955.
- S-Ribosylhomocysteine <=> Homocysteine + 4-5-dihydroxy-2-3-pentanedione in the cytosol. S-ribosylhomocysteine lyase (EC 4.4.1.21, 3.13.1.2), encoded by MAHDIM_01955. KEGG R01291; MetaNetX MNXR104026.

Subsystem: autoinducer AI-2 biosynthesis I